TBepimetabat4163Balanced (celawson87/reverseEcology): Auxin biosynthesis|Aromatic amino acid degradation
Organism: an organism or community that the file does not name
3 reactions and 1 gene.

1. L-Phenylalanine carboxy-lyase (rxn00497), EC 4.1.1.28, 4.1.1.53
   H+ + L-Phenylalanine => Phenethylamine + CO2  (cytoplasm)
   Genes: kb|g.236066.CDS.543

2. L-Tyrosine carboxy-lyase (rxn00529), EC 4.1.1.25, 4.1.1.28
   H+ + L-Tyrosine => CO2 + Tyramine  (cytoplasm)
   Genes: kb|g.236066.CDS.543

3. L-Tryptophan decarboxy-lyase (rxn00484), EC 4.1.1.28
   H+ + L-Tryptophan => CO2 + Tryptamine  (cytoplasm)
   Genes: kb|g.236066.CDS.543